Path2Models BMID000000142034: Penicillin and cephalosporin biosynthesis
Organism: Pseudomonas putida (strain W619)
2 reactions and 3 genes.
The model assigns no subsystems; reactions are grouped by the KEGG pathway of their KEGG reaction, so a group may be only a fragment of its pathway. Arrows are two-way because the pipeline did not curate directions.

reaction | equation | compartment | EC | gene rule | PMID
Penicillin amidohydrolase | H2O + penicillin ⇌ 6-aminopenicillanic acid zwitterion + fatty acid anion | intracellular | 3.5.1.11 | PputW619_0301 or MetaCyc_GHHJ_1149_MONOMER | -
Penicillin hydrolase | H2O + penicillin ⇌ penicilloic acid | intracellular | 3.5.2.6 | PputW619_2381 | -